# Cardiolipin Biosynthesis CL(14:0/18:2(9Z,11Z)/24:0/a-25:0) (PW202749)

Organism: Homo sapiens
Category: Metabolic

## Description
Cardiolipin (CL) is an important component of the inner mitochondrial membrane where it constitutes about 20% of the total lipid composition. It is essential for the optimal function of numerous enzymes that are involved in mitochondrial energy metabolism (Wikipedia). Cardiolipin biosynthesis occurs mainly in the mitochondria, but there also exists an alternative synthesis route for CDP-diacylglycerol that takes place in the endoplasmic reticulum. This second route may supplement this pathway. All membrane-localized enzymes are coloured dark green in the image. First, dihydroxyacetone phosphate (or glycerone phosphate) from glycolysis is used by the cytosolic enzyme glycerol-3-phosphate dehydrogenase [NAD(+)] to synthesize sn-glycerol 3-phosphate. Second, the mitochondrial outer membrane enzyme glycerol-3-phosphate acyltransferase esterifies an acyl-group to the sn-1 position of sn-glycerol 3-phosphate to form 1-acyl-sn-glycerol 3-phosphate (lysophosphatidic acid or LPA). Third, the enzyme 1-acyl-sn-glycerol-3-phosphate acyltransferase converts LPA into phosphatidic acid (PA or 1,2-diacyl-sn-glycerol 3-phosphate) by esterifying an acyl-group to the sn-2 position of the glycerol backbone. PA is then transferred to the inner mitochondrial membrane to continue cardiolipin synthesis. Fourth, magnesium-dependent phosphatidate cytidylyltransferase catalyzes the conversion of PA into CDP-diacylglycerol. Fifth, CDP-diacylglycerol--glycerol-3-phosphate 3-phosphatidyltransferase synthesizes phosphatidylglycerophosphate (PGP). Sixth, phosphatidylglycerophosphatase and protein-tyrosine phosphatase dephosphorylates PGP to form phosphatidylglycerol (PG). Last, cardiolipin synthase catalyzes the synthesis of cardiolipin by transferring a phosphatidyl group from a second CDP-diacylglycerol to PG. It requires a divalent metal cation cofactor.

## References
PMID 16678169, PMID 21173190, PMID 22409430, PMID 18238778